Shewanella_baltica_S4_bc04_testmultiplegenomes (TheMEMOLab/SalmonMicrobialGenomeAtlas_SMGA): Glycerophospholipid metabolism
Organism: Shewanella baltica
5 reactions and 8 genes.
The model file names no subsystems; reactions are grouped by the subsystem or pathway that their identifiers have in BiGG, VMH, KEGG or MetaCyc, so a group may be only a fragment of its pathway.

- H2O + Sn-Glycero-3-phosphocholine => H+ + Glycerol 3-phosphate + Choline in the cytosol. sn Glycero 3 phosphocholine glycerophosphohydrolase (EC 3.1.4.2, 3.1.4.46), encoded by Shewanella_baltica_S4_bc04__testmultiplegenomes.RAST.CDS.188 or Shewanella_baltica_S4_bc04__testmultiplegenomes.RAST.CDS.190 or Shewanella_baltica_S4_bc04__testmultiplegenomes.RAST.CDS.1004 or Shewanella_baltica_S4_bc04__testmultiplegenomes.RAST.CDS.189 or Shewanella_baltica_S4_bc04__testmultiplegenomes.RAST.CDS.829.
- NAD+ + Glycerol 3-phosphate <=> H+ + NADH + Dihydroxyacetone phosphate in the cytosol. sn Glycerol 3 phosphate NAD plus 2 oxidoreductase (EC 1.1.1.8, 1.1.1.94), encoded by Shewanella_baltica_S4_bc04__testmultiplegenomes.RAST.CDS.126 or Shewanella_baltica_S4_bc04__testmultiplegenomes.RAST.CDS.125.
- NADP+ + Glycerol 3-phosphate <=> H+ + NADPH + Dihydroxyacetone phosphate in the cytosol. sn Glycerol 3 phosphate NADP plus 2 oxidoreductase (EC 1.1.1.94), encoded by Shewanella_baltica_S4_bc04__testmultiplegenomes.RAST.CDS.126 or Shewanella_baltica_S4_bc04__testmultiplegenomes.RAST.CDS.125.
- H+ + FAD + Glycerol 3-phosphate <=> FADH2 + Dihydroxyacetone phosphate in the cytosol. sn Glycerol 3 phosphate acceptor 2 oxidoreductase (EC 1.1.5.3, 1.1.99.5), encoded by Shewanella_baltica_S4_bc04__testmultiplegenomes.RAST.CDS.1220.
- H2O + Sn-Glycero-3-phosphoethanolamine => H+ + Glycerol 3-phosphate + Ethanolamine in the cytosol. sn Glycero 3 phosphoethanolamine glycerophosphohydrolase (EC 3.1.4.2, 3.1.4.46), encoded by Shewanella_baltica_S4_bc04__testmultiplegenomes.RAST.CDS.189 or Shewanella_baltica_S4_bc04__testmultiplegenomes.RAST.CDS.829 or Shewanella_baltica_S4_bc04__testmultiplegenomes.RAST.CDS.1004 or Shewanella_baltica_S4_bc04__testmultiplegenomes.RAST.CDS.190 or Shewanella_baltica_S4_bc04__testmultiplegenomes.RAST.CDS.188.

Genes: Shewanella_baltica_S4_bc04__testmultiplegenomes.RAST.CDS.126, Shewanella_baltica_S4_bc04__testmultiplegenomes.RAST.CDS.125, Shewanella_baltica_S4_bc04__testmultiplegenomes.RAST.CDS.1220, Shewanella_baltica_S4_bc04__testmultiplegenomes.RAST.CDS.188, Shewanella_baltica_S4_bc04__testmultiplegenomes.RAST.CDS.190, Shewanella_baltica_S4_bc04__testmultiplegenomes.RAST.CDS.1004, Shewanella_baltica_S4_bc04__testmultiplegenomes.RAST.CDS.189, Shewanella_baltica_S4_bc04__testmultiplegenomes.RAST.CDS.829